A KEGG organism pathway
Organism: Staphylococcus aureus subsp. aureus Mu50 (MRSA/VISA) (Prokaryotes > Bacteria > Bacilli > Staphylococcus)
The steps and any description are KEGG's general ones. This genome's genes are matched to them by orthology.

## Genes
* SAV2414: ABC transporter (periplasmic amino acid-binding protein) [K02424]
* sigA (SAV1561): RNA polymerase sigma factor [K03086]

Name of this pathway: Flagellar assembly - Staphylococcus aureus subsp. aureus Mu50 (MRSA/VISA)
KEGG pathway sav02040
Class: Cellular Processes > Cell motility
